One subsystem of Gut microbiome atlas model msp_0645, a genome-scale metabolic model of [Clostridium] sp. CAG:452 (metagenomic species pangenome msp_0645): 6 reactions.
The model file names no subsystems; reactions are grouped by the subsystem or pathway that their identifiers have in BiGG, VMH, KEGG or MetaCyc, so a group may be only a fragment of its pathway.

1. L-Histidinal:NAD+ oxidoreductase, EC 1.1.1.23
   H2O + NAD + L-Histidinal → NADH + 2 H+ + L-Histidine  (cytosol)

2. L-Histidinol:NAD+ oxidoreductase, EC 1.1.1.23
   NADH + H+ + L-Histidinal → NAD + L-Histidinol  (cytosol)

3. L-Histidinol-phosphate phosphohydrolase, EC 3.1.3.15
   H2O + L-histidinol-phosphate → Phosphate + H+ + L-Histidinol  (cytosol)

4. Phosphoribosyl-ATP pyrophosphohydrolase, EC 3.6.1.31
   H2O + Phosphoribosyl-ATP → PPi + Phosphoribosyl-AMP  (cytosol)

5. 1-(5-phospho-D-ribosyl)-AMP 1,6-hydrolase, EC 3.5.4.19
   H2O + Phosphoribosyl-AMP ⇌ phosphoribosylformiminoaicar-phosphate  (cytosol)

6. Imidazole acetaldehyde:NAD+ oxidoreductase, EC 1.2.1.3
   H2O + NAD + Imidazole acetaldehyde → NADH + 2 H+ + 4-Imidazoleacetate  (cytosol)

Subsystem: Histidine metabolism